Sphingolipid metabolism in Yarrowia lipolytica
Subsystem of v4.1.2 (Halion1/dFBA-Y.lipo), a genome-scale metabolic model of Yarrowia lipolytica. It holds 80 reactions and 10 genes.

reaction | equation | compartment | EC | gene rule | PMID
IPS phospholipase C | H2O + mannosylinositol phosphorylceramide A (C24) -> ceramide-1 (C24) + mannose-1D-myo-inositol 1-phosphate | endoplasmic reticulum | 3.1.4.- | YALI0D18458g | 11006294, 18296751
ceramide-1 hydroxylase (24C) | ceramide-1 (C24) + H+ + NADPH + oxygen -> ceramide-2 (C24) + H2O + NADP(+) | endoplasmic reticulum | 1.-.-.- | YALI0E17347g | 18296751, 9368039
dihydroceramidase | ceramide-2 (C24) -> lignoceric acid + phytosphingosine | endoplasmic reticulum | 3.5.1.- | YALI0D20262g | 10900202, 18296751
dihydroceramidase | lignoceric acid + sphinganine <-> ceramide-1 (C24) | endoplasmic reticulum | 3.5.1.- | YALI0D20262g | 10900202, 18296751
phytoceramidase | lignoceric acid + phytosphingosine -> ceramide-2 (C24) | endoplasmic reticulum | 3.5.1.- | YALI0D20262g | 10702247, 18296751
ceramide-2 synthase (24C) | phytosphingosine + tetracosanoyl-CoA -> ceramide-2 (C24) + coenzyme A + H+ | endoplasmic reticulum | 2.3.1.24 | YALI0F06424g | 11387200, 15692566, 18296751
ceramide-2 synthase (26C) | hexacosanoyl-CoA + phytosphingosine -> ceramide-2 (C26) + coenzyme A + H+ | endoplasmic reticulum | 2.3.1.24 | YALI0F06424g | 11387200, 15692566, 18296751
dihydroceramidase | ceramide-2 (C26) -> cerotic acid + phytosphingosine | endoplasmic reticulum | 3.5.1.- | YALI0D20262g | 10900202, 18296751
dihydroceramidase | cerotic acid + sphinganine <-> ceramide-1 (C26) | endoplasmic reticulum | 3.5.1.- | YALI0D20262g | 10900202, 18296751
ceramide-1 hydroxylase (26C) | ceramide-1 (C26) + H+ + NADPH + oxygen -> ceramide-2 (C26) + H2O + NADP(+) | endoplasmic reticulum | 1.-.-.- | YALI0E17347g | 18296751, 9368039
sphingolipid long chain base kinase (phytosphingosine) | ATP + phytosphingosine -> ADP + H+ + phytosphingosine 1-phosphate | endoplasmic reticulum | 2.7.1.91 | YALI0B11154g | 18296751, 9677363
Phytosphingosine phosphate lyase | phytosphingosine 1-phosphate -> 2-hydroxyhexadecanal + O-phosphoethanolamine | endoplasmic reticulum | 4.1.2.27 | YALI0E28237g | 18296751, 9334171
sphingoid base-phosphate phosphatase (phytosphingosine 1-phosphate) | H2O + phytosphingosine 1-phosphate -> phosphate + phytosphingosine | endoplasmic reticulum | 3.1.3.- | YALI0E21197g | 18296751, 9353337, 9419344
IPS phospholipase C | H2O + mannosylinositol phosphorylceramide A (C26) -> ceramide-1 (C26) + mannose-1D-myo-inositol 1-phosphate | endoplasmic reticulum | 3.1.4.- | YALI0D18458g | 11006294, 18296751
IPS phospholipase C | H2O + mannosylinositol phosphorylceramide B' (C24) -> ceramide-2' (C24) + mannose-1D-myo-inositol 1-phosphate | endoplasmic reticulum | 3.1.4.- | YALI0D18458g | 11006294, 18296751
IPS phospholipase C | H2O + mannosylinositol phosphorylceramide B' (C26) -> ceramide-2' (C26) + mannose-1D-myo-inositol 1-phosphate | endoplasmic reticulum | 3.1.4.- | YALI0D18458g | 11006294, 18296751
IPS phospholipase C | H2O + mannosylinositol phosphorylceramide B (C24) -> ceramide-2 (C24) + mannose-1D-myo-inositol 1-phosphate | endoplasmic reticulum | 3.1.4.- | YALI0D18458g | 11006294, 18296751
IPS phospholipase C | H2O + mannosylinositol phosphorylceramide B (C26) -> ceramide-2 (C26) + mannose-1D-myo-inositol 1-phosphate | endoplasmic reticulum | 3.1.4.- | YALI0D18458g | 11006294, 18296751
IPS phospholipase C | H2O + mannosylinositol phosphorylceramide C (C24) -> ceramide-3 (C24) + mannose-1D-myo-inositol 1-phosphate | endoplasmic reticulum | 3.1.4.- | YALI0D18458g | 11006294, 18296751
IPS phospholipase C | H2O + mannosylinositol phosphorylceramide C (C26) -> ceramide-3 (C26) + mannose-1D-myo-inositol 1-phosphate | endoplasmic reticulum | 3.1.4.- | YALI0D18458g | 11006294, 18296751
IPS phospholipase C | H2O + mannosylinositol phosphorylceramide D (C24) -> ceramide-4 (C24) + mannose-1D-myo-inositol 1-phosphate | endoplasmic reticulum | 3.1.4.- | YALI0D18458g | 11006294, 18296751
IPS phospholipase C | H2O + mannosylinositol phosphorylceramide D (C26) -> ceramide-4 (C26) + mannose-1D-myo-inositol 1-phosphate | endoplasmic reticulum | 3.1.4.- | YALI0D18458g | 11006294, 18296751
IPS phospholipase C | H2O + inositol phosphomannosylinositol phosphoceramide A (C24) -> ceramide-1 (C24) + mannose-(1D-myo-inositol 1-phosphate)2 | endoplasmic reticulum | 3.1.4.- | YALI0D18458g | 11006294, 18296751
IPS phospholipase C | H2O + inositol phosphomannosylinositol phosphoceramide A (C26) -> ceramide-1 (C26) + mannose-(1D-myo-inositol 1-phosphate)2 | endoplasmic reticulum | 3.1.4.- | YALI0D18458g | 11006294, 18296751
IPS phospholipase C | H2O + inositol phosphomannosylinositol phosphoceramide B' (C24) -> ceramide-2' (C24) + mannose-(1D-myo-inositol 1-phosphate)2 | endoplasmic reticulum | 3.1.4.- | YALI0D18458g | 11006294, 18296751
IPS phospholipase C | H2O + inositol phosphomannosylinositol phosphoceramide B' (C26) -> ceramide-2' (C26) + mannose-(1D-myo-inositol 1-phosphate)2 | endoplasmic reticulum | 3.1.4.- | YALI0D18458g | 11006294, 18296751
IPS phospholipase C | H2O + inositol phosphomannosylinositol phosphoceramide B (C24) -> ceramide-2 (C24) + mannose-(1D-myo-inositol 1-phosphate)2 | endoplasmic reticulum | 3.1.4.- | YALI0D18458g | 11006294, 18296751
IPS phospholipase C | H2O + inositol phosphomannosylinositol phosphoceramide B (C26) -> ceramide-2 (C26) + mannose-(1D-myo-inositol 1-phosphate)2 | endoplasmic reticulum | 3.1.4.- | YALI0D18458g | 11006294, 18296751
IPS phospholipase C | H2O + inositol phosphomannosylinositol phosphoceramide C (C24) -> ceramide-3 (C24) + mannose-(1D-myo-inositol 1-phosphate)2 | endoplasmic reticulum | 3.1.4.- | YALI0D18458g | 11006294, 18296751
IPS phospholipase C | H2O + inositol phosphomannosylinositol phosphoceramide C (C26) -> ceramide-3 (C26) + mannose-(1D-myo-inositol 1-phosphate)2 | endoplasmic reticulum | 3.1.4.- | YALI0D18458g | 11006294, 18296751
IPS phospholipase C | H2O + inositol phosphomannosylinositol phosphoceramide D (C24) -> ceramide-4 (C24) + mannose-(1D-myo-inositol 1-phosphate)2 | endoplasmic reticulum | 3.1.4.- | YALI0D18458g | 11006294, 18296751
IPS phospholipase C | H2O + inositol phosphomannosylinositol phosphoceramide D (C26) -> ceramide-4 (C26) + mannose-(1D-myo-inositol 1-phosphate)2 | endoplasmic reticulum | 3.1.4.- | YALI0D18458g | 11006294, 18296751
IPS phospholipase C | H2O + inositol-P-ceramide A (C24) -> 1D-myo-inositol 3-phosphate + ceramide-1 (C24) | mitochondrion | 3.1.4.- | YALI0D18458g | 17880915, 18296751
IPS phospholipase C | H2O + inositol-P-ceramide A (C26) -> 1D-myo-inositol 3-phosphate + ceramide-1 (C26) | mitochondrion | 3.1.4.- | YALI0D18458g | 17880915, 18296751
IPS phospholipase C | H2O + inositol-P-ceramide B' (C24) -> 1D-myo-inositol 3-phosphate + ceramide-2' (C24) | mitochondrion | 3.1.4.- | YALI0D18458g | 17880915, 18296751
IPS phospholipase C | H2O + inositol-P-ceramide B' (C26) -> 1D-myo-inositol 3-phosphate + ceramide-2' (C26) | mitochondrion | 3.1.4.- | YALI0D18458g | 17880915, 18296751
IPS phospholipase C | H2O + inositol-P-ceramide B (C24) -> 1D-myo-inositol 3-phosphate + ceramide-2 (C24) | mitochondrion | 3.1.4.- | YALI0D18458g | 17880915, 18296751
IPS phospholipase C | H2O + inositol-P-ceramide B (C26) -> 1D-myo-inositol 3-phosphate + ceramide-2 (C26) | mitochondrion | 3.1.4.- | YALI0D18458g | 17880915, 18296751
IPS phospholipase C | H2O + inositol-P-ceramide C (C24) -> 1D-myo-inositol 3-phosphate + ceramide-3 (C24) | mitochondrion | 3.1.4.- | YALI0D18458g | 17880915, 18296751
IPS phospholipase C | H2O + inositol-P-ceramide C (C26) -> 1D-myo-inositol 3-phosphate + ceramide-3 (C26) | mitochondrion | 3.1.4.- | YALI0D18458g | 17880915, 18296751
IPS phospholipase C | H2O + inositol-P-ceramide D (C24) -> 1D-myo-inositol 3-phosphate + ceramide-4 (C24) | mitochondrion | 3.1.4.- | YALI0D18458g | 17880915, 18296751
IPS phospholipase C | H2O + inositol-P-ceramide D (C26) -> 1D-myo-inositol 3-phosphate + ceramide-4 (C26) | mitochondrion | 3.1.4.- | YALI0D18458g | 17880915, 18296751
IPS phospholipase C | H2O + mannosylinositol phosphorylceramide A (C24) -> ceramide-1 (C24) + mannose-1D-myo-inositol 1-phosphate | mitochondrion | 3.1.4.- | YALI0D18458g | 17880915, 18296751
IPS phospholipase C | H2O + mannosylinositol phosphorylceramide A (C26) -> ceramide-1 (C26) + mannose-1D-myo-inositol 1-phosphate | mitochondrion | 3.1.4.- | YALI0D18458g | 17880915, 18296751
IPS phospholipase C | H2O + mannosylinositol phosphorylceramide B' (C24) -> ceramide-2' (C24) + mannose-1D-myo-inositol 1-phosphate | mitochondrion | 3.1.4.- | YALI0D18458g | 17880915, 18296751
IPS phospholipase C | H2O + mannosylinositol phosphorylceramide B' (C26) -> ceramide-2' (C26) + mannose-1D-myo-inositol 1-phosphate | mitochondrion | 3.1.4.- | YALI0D18458g | 17880915, 18296751
IPS phospholipase C | H2O + mannosylinositol phosphorylceramide B (C24) -> ceramide-2 (C24) + mannose-1D-myo-inositol 1-phosphate | mitochondrion | 3.1.4.- | YALI0D18458g | 17880915, 18296751
IPS phospholipase C | H2O + mannosylinositol phosphorylceramide B (C26) -> ceramide-2 (C26) + mannose-1D-myo-inositol 1-phosphate | mitochondrion | 3.1.4.- | YALI0D18458g | 17880915, 18296751
IPS phospholipase C | H2O + mannosylinositol phosphorylceramide C (C24) -> ceramide-3 (C24) + mannose-1D-myo-inositol 1-phosphate | mitochondrion | 3.1.4.- | YALI0D18458g | 17880915, 18296751
IPS phospholipase C | H2O + mannosylinositol phosphorylceramide C (C26) -> ceramide-3 (C26) + mannose-1D-myo-inositol 1-phosphate | mitochondrion | 3.1.4.- | YALI0D18458g | 17880915, 18296751
IPS phospholipase C | H2O + mannosylinositol phosphorylceramide D (C24) -> ceramide-4 (C24) + mannose-1D-myo-inositol 1-phosphate | mitochondrion | 3.1.4.- | YALI0D18458g | 17880915, 18296751
IPS phospholipase C | H2O + mannosylinositol phosphorylceramide D (C26) -> ceramide-4 (C26) + mannose-1D-myo-inositol 1-phosphate | mitochondrion | 3.1.4.- | YALI0D18458g | 17880915, 18296751
IPS phospholipase C | H2O + inositol phosphomannosylinositol phosphoceramide A (C24) -> ceramide-1 (C24) + mannose-(1D-myo-inositol 1-phosphate)2 | mitochondrion | 3.1.4.- | YALI0D18458g | 17880915, 18296751
IPS phospholipase C | H2O + inositol phosphomannosylinositol phosphoceramide A (C26) -> ceramide-1 (C26) + mannose-(1D-myo-inositol 1-phosphate)2 | mitochondrion | 3.1.4.- | YALI0D18458g | 17880915, 18296751
IPS phospholipase C | H2O + inositol phosphomannosylinositol phosphoceramide B' (C24) -> ceramide-2' (C24) + mannose-(1D-myo-inositol 1-phosphate)2 | mitochondrion | 3.1.4.- | YALI0D18458g | 17880915, 18296751
IPS phospholipase C | H2O + inositol phosphomannosylinositol phosphoceramide B' (C26) -> ceramide-2' (C26) + mannose-(1D-myo-inositol 1-phosphate)2 | mitochondrion | 3.1.4.- | YALI0D18458g | 17880915, 18296751
IPS phospholipase C | H2O + inositol phosphomannosylinositol phosphoceramide B (C24) -> ceramide-2 (C24) + mannose-(1D-myo-inositol 1-phosphate)2 | mitochondrion | 3.1.4.- | YALI0D18458g | 17880915, 18296751
IPS phospholipase C | H2O + inositol phosphomannosylinositol phosphoceramide B (C26) -> ceramide-2 (C26) + mannose-(1D-myo-inositol 1-phosphate)2 | mitochondrion | 3.1.4.- | YALI0D18458g | 17880915, 18296751
IPS phospholipase C | H2O + inositol phosphomannosylinositol phosphoceramide C (C24) -> ceramide-3 (C24) + mannose-(1D-myo-inositol 1-phosphate)2 | mitochondrion | 3.1.4.- | YALI0D18458g | 17880915, 18296751
IPS phospholipase C | H2O + inositol phosphomannosylinositol phosphoceramide C (C26) -> ceramide-3 (C26) + mannose-(1D-myo-inositol 1-phosphate)2 | mitochondrion | 3.1.4.- | YALI0D18458g | 17880915, 18296751
IPS phospholipase C | H2O + inositol phosphomannosylinositol phosphoceramide D (C24) -> ceramide-4 (C24) + mannose-(1D-myo-inositol 1-phosphate)2 | mitochondrion | 3.1.4.- | YALI0D18458g | 17880915, 18296751
IPS phospholipase C | H2O + inositol phosphomannosylinositol phosphoceramide D (C26) -> ceramide-4 (C26) + mannose-(1D-myo-inositol 1-phosphate)2 | mitochondrion | 3.1.4.- | YALI0D18458g | 17880915, 18296751
IPS phospholipase C | H2O + inositol-P-ceramide A (C24) -> 1D-myo-inositol 1-phosphate + ceramide-1 (C24) | endoplasmic reticulum | 3.1.4.- | YALI0D18458g | 11006294, 18296751
IPS phospholipase C | H2O + inositol-P-ceramide A (C26) -> 1D-myo-inositol 1-phosphate + ceramide-1 (C26) | endoplasmic reticulum | 3.1.4.- | YALI0D18458g | 11006294, 18296751
IPS phospholipase C | H2O + inositol-P-ceramide B' (C24) -> 1D-myo-inositol 1-phosphate + ceramide-2' (C24) | endoplasmic reticulum | 3.1.4.- | YALI0D18458g | 11006294, 18296751
IPS phospholipase C | H2O + inositol-P-ceramide B' (C26) -> 1D-myo-inositol 1-phosphate + ceramide-2' (C26) | endoplasmic reticulum | 3.1.4.- | YALI0D18458g | 11006294, 18296751
IPS phospholipase C | H2O + inositol-P-ceramide B (C24) -> 1D-myo-inositol 1-phosphate + ceramide-2 (C24) | endoplasmic reticulum | 3.1.4.- | YALI0D18458g | 11006294, 18296751
IPS phospholipase C | H2O + inositol-P-ceramide B (C26) -> 1D-myo-inositol 1-phosphate + ceramide-2 (C26) | endoplasmic reticulum | 3.1.4.- | YALI0D18458g | 11006294, 18296751
IPS phospholipase C | H2O + inositol-P-ceramide C (C24) -> 1D-myo-inositol 1-phosphate + ceramide-3 (C24) | endoplasmic reticulum | 3.1.4.- | YALI0D18458g | 11006294, 18296751
IPS phospholipase C | H2O + inositol-P-ceramide C (C26) -> 1D-myo-inositol 1-phosphate + ceramide-3 (C26) | endoplasmic reticulum | 3.1.4.- | YALI0D18458g | 11006294, 18296751
IPS phospholipase C | H2O + inositol-P-ceramide D (C24) -> 1D-myo-inositol 1-phosphate + ceramide-4 (C24) | endoplasmic reticulum | 3.1.4.- | YALI0D18458g | 11006294, 18296751
IPS phospholipase C | H2O + inositol-P-ceramide D (C26) -> 1D-myo-inositol 1-phosphate + ceramide-4 (C26) | endoplasmic reticulum | 3.1.4.- | YALI0D18458g | 11006294, 18296751
serine palmitotransferase | L-serine + palmitoyl-CoA -> 3-ketosphinganine + carbon dioxide + coenzyme A | endoplasmic reticulum | 2.3.1.50 | YALI0F15345g and YALI0C03179g | 10713067, 18296751, 2066332, 8058731
3-dehydrosphinganine reductase | 3-ketosphinganine + 2 H+ + NADPH -> NADP(+) + sphinganine | endoplasmic reticulum | 1.1.1.102 | YALI0B17688g | 18296751, 9804843
ceramide-1 synthase (24C) | sphinganine + tetracosanoyl-CoA -> ceramide-1 (C24) + coenzyme A + H+ | endoplasmic reticulum | 2.3.1.24 | YALI0F06424g | 11387200, 15692566, 18296751
ceramide-1 synthase (26C) | hexacosanoyl-CoA + sphinganine -> ceramide-1 (C26) + coenzyme A + H+ | endoplasmic reticulum | 2.3.1.24 | YALI0F06424g | 11387200, 15692566, 18296751
phytosphingosine synthesis | H+ + NADPH + oxygen + sphinganine -> H2O + NADP(+) + phytosphingosine | endoplasmic reticulum | 1.-.-.- | YALI0E17347g | 18296751, 9368039
sphingolipid long chain base kinase (sphinganine) | ATP + sphinganine -> ADP + H+ + sphinganine 1-phosphate | endoplasmic reticulum | 2.7.1.91 | YALI0B11154g | 18296751, 9677363
sphinganine phosphate lyase | sphinganine 1-phosphate -> hexadecanal + O-phosphoethanolamine | endoplasmic reticulum | 4.1.2.27 | YALI0E28237g | 18296751, 9334171
sphingoid base-phosphate phosphatase (sphinganine 1-phosphatase) | H2O + sphinganine 1-phosphate -> phosphate + sphinganine | endoplasmic reticulum | 3.1.3.- | YALI0E21197g | 18296751, 9353337, 9419344